Peptide metabolism in Enterobacter cancerogenus ATCC 35316
Subsystem of AGORA 1.03 Enterobacter cancerogenus ATCC 35316, a genome-scale metabolic model of Enterobacter cancerogenus ATCC 35316. It holds 18 reactions and 9 genes.

reaction | equation | compartment | EC | gene rule | PMID
Hydrolysis of L-alanyl-L-aspartate | L-alanyl-L-aspartate + H2O <=> L-alanine + L-aspartate(1-) | cytosol | - | 500639.8.peg.16 or 500639.8.peg.2171 or 500639.8.peg.233 or 500639.8.peg.273 or 500639.8.peg.2809 or 500639.8.peg.360 or 500639.8.peg.3812 or 500639.8.peg.658 or 500639.8.peg.658 or 500639.8.peg.788 | -
Hydrolysis of L-alanyl-L-glutamine | L-alanyl-L-glutamine + H2O <=> L-alanine + L-glutamine | cytosol | - | 500639.8.peg.16 or 500639.8.peg.2171 or 500639.8.peg.233 or 500639.8.peg.273 or 500639.8.peg.2809 or 500639.8.peg.360 or 500639.8.peg.3812 or 500639.8.peg.658 or 500639.8.peg.658 or 500639.8.peg.788 | -
Hydrolysis of L-alanyl-L-glutamate | L-alanyl-L-glutamate + H2O <=> L-alanine + L-glutamate(1-) | cytosol | - | 500639.8.peg.16 or 500639.8.peg.2171 or 500639.8.peg.233 or 500639.8.peg.273 or 500639.8.peg.2809 or 500639.8.peg.360 or 500639.8.peg.3812 or 500639.8.peg.658 or 500639.8.peg.658 or 500639.8.peg.788 | -
Hydrolysis of L-alanylglycine | L-alanylglycine + H2O <=> L-alanine + Glycine | cytosol | - | 500639.8.peg.16 or 500639.8.peg.2171 or 500639.8.peg.233 or 500639.8.peg.273 or 500639.8.peg.2809 or 500639.8.peg.360 or 500639.8.peg.3812 or 500639.8.peg.658 or 500639.8.peg.658 or 500639.8.peg.788 | -
Hydrolysis of L-alanyl-L-histidine | L-alanyl-L-histidine + H2O <=> L-alanine + L-histidine | cytosol | - | 500639.8.peg.16 or 500639.8.peg.2171 or 500639.8.peg.233 or 500639.8.peg.273 or 500639.8.peg.2809 or 500639.8.peg.360 or 500639.8.peg.3812 or 500639.8.peg.658 or 500639.8.peg.658 or 500639.8.peg.788 | -
Hydrolysis of L-alanyl-L-leucine | L-alanyl-L-leucine + H2O <=> L-alanine + L-leucine | cytosol | - | 500639.8.peg.16 or 500639.8.peg.2171 or 500639.8.peg.233 or 500639.8.peg.273 or 500639.8.peg.2809 or 500639.8.peg.360 or 500639.8.peg.3812 or 500639.8.peg.658 or 500639.8.peg.658 or 500639.8.peg.788 | -
Hydrolysis of L-alanyl-L-threonine | L-alanyl-L-threonine + H2O <=> L-alanine + L-threonine | cytosol | - | 500639.8.peg.16 or 500639.8.peg.2171 or 500639.8.peg.233 or 500639.8.peg.273 or 500639.8.peg.2809 or 500639.8.peg.360 or 500639.8.peg.3812 or 500639.8.peg.658 or 500639.8.peg.658 or 500639.8.peg.788 | -
Hydrolysis of L-methionyl-L-alanine | H2O + L-methionyl-L-alanine <=> L-alanine + L-methionine | cytosol | - | 500639.8.peg.16 or 500639.8.peg.2171 or 500639.8.peg.233 or 500639.8.peg.273 or 500639.8.peg.2809 or 500639.8.peg.360 or 500639.8.peg.3812 or 500639.8.peg.658 or 500639.8.peg.658 or 500639.8.peg.788 | -
Hydrolysis of Glycyl-L-methionine | Glycyl-L-methionine + H2O <=> Glycine + L-methionine | cytosol | - | 500639.8.peg.16 or 500639.8.peg.2171 or 500639.8.peg.233 or 500639.8.peg.273 or 500639.8.peg.2809 or 500639.8.peg.360 or 500639.8.peg.3812 or 500639.8.peg.658 or 500639.8.peg.658 or 500639.8.peg.788 | -
Hydrolysis of Glycyl-L-asparagine | Glycyl-L-asparagine + H2O <=> L-asparagine + Glycine | cytosol | - | 500639.8.peg.16 or 500639.8.peg.2171 or 500639.8.peg.233 or 500639.8.peg.273 or 500639.8.peg.2809 or 500639.8.peg.360 or 500639.8.peg.3812 or 500639.8.peg.658 or 500639.8.peg.658 or 500639.8.peg.788 | -
Hydrolysis of Glycyl-L-aspartate | Glycyl-L-aspartate + H2O <=> L-aspartate(1-) + Glycine | cytosol | - | 500639.8.peg.16 or 500639.8.peg.2171 or 500639.8.peg.233 or 500639.8.peg.273 or 500639.8.peg.2809 or 500639.8.peg.360 or 500639.8.peg.3812 or 500639.8.peg.658 or 500639.8.peg.658 or 500639.8.peg.788 | -
Hydrolysis of Glycyl-L-glutamine | Glycyl-L-glutamine + H2O <=> L-glutamine + Glycine | cytosol | - | 500639.8.peg.16 or 500639.8.peg.2171 or 500639.8.peg.233 or 500639.8.peg.273 or 500639.8.peg.2809 or 500639.8.peg.360 or 500639.8.peg.3812 or 500639.8.peg.658 or 500639.8.peg.658 or 500639.8.peg.788 | -
Hydrolysis of Glycyl-L-glutamate | Glycyl-L-glutamate + H2O <=> L-glutamate(1-) + Glycine | cytosol | - | 500639.8.peg.16 or 500639.8.peg.2171 or 500639.8.peg.233 or 500639.8.peg.273 or 500639.8.peg.2809 or 500639.8.peg.360 or 500639.8.peg.3812 or 500639.8.peg.658 or 500639.8.peg.658 or 500639.8.peg.788 | -
Hydrolysis of Glycylleucine | Glycylleucine + H2O <=> Glycine + L-leucine | cytosol | 3.4.11.2 | 500639.8.peg.16 or 500639.8.peg.2171 or 500639.8.peg.233 or 500639.8.peg.273 or 500639.8.peg.2809 or 500639.8.peg.360 or 500639.8.peg.3812 or 500639.8.peg.658 or 500639.8.peg.658 or 500639.8.peg.788 | -
Hydrolysis of Glycylphenylalanine | Glycylphenylalanine + H2O <=> Glycine + L-phenylalanine | cytosol | 3.4.11.2, 3.4.13 | 500639.8.peg.16 or 500639.8.peg.2171 or 500639.8.peg.233 or 500639.8.peg.273 or 500639.8.peg.2809 or 500639.8.peg.360 or 500639.8.peg.3812 or 500639.8.peg.658 or 500639.8.peg.658 or 500639.8.peg.788 | -
Hydrolysis of Prolylglycine | Glycylproline + H2O <=> Glycine + L-proline | cytosol | 3.4.13.18 | 500639.8.peg.16 or 500639.8.peg.2171 or 500639.8.peg.233 or 500639.8.peg.273 or 500639.8.peg.2809 or 500639.8.peg.360 or 500639.8.peg.3812 or 500639.8.peg.658 or 500639.8.peg.658 or 500639.8.peg.788 | -
Hydrolysis of Glycyl-L-tyrosine | Glycyl-L-tyrosine + H2O <=> Glycine + L-tyrosine | cytosol | - | 500639.8.peg.16 or 500639.8.peg.2171 or 500639.8.peg.233 or 500639.8.peg.273 or 500639.8.peg.2809 or 500639.8.peg.360 or 500639.8.peg.3812 or 500639.8.peg.658 or 500639.8.peg.658 or 500639.8.peg.788 | -
Gly-Cys aminopeptidase | Gly-Cys + H2O => L-cysteine + Glycine | cytosol | - | 500639.8.peg.16 or 500639.8.peg.2171 or 500639.8.peg.233 or 500639.8.peg.273 or 500639.8.peg.2809 or 500639.8.peg.360 or 500639.8.peg.3812 or 500639.8.peg.658 or 500639.8.peg.658 or 500639.8.peg.788 | -